One subsystem of 262 (emmaatlls/git_repository_emma), a genome-scale metabolic model of an organism or community that the file does not name: 111 reactions and 111 genes.
The model file names no subsystems; reactions are grouped by the subsystem or pathway that their identifiers have in BiGG, VMH, KEGG or MetaCyc, so a group may be only a fragment of its pathway.

reaction | equation | compartment | EC | gene rule | PMID
Acyl-carrier protein synthase | Apoprotein + Coenzyme A => Acyl carrier protein + Adenosine 3',5'-bisphosphate | cytosol | 2.7.8.7 | HEJEAJ_03169 | -
4-amino-4-deoxychorismate synthase | Chorismate + L-Glutamine => 4-amino-4-deoxychorismate + L-Glutamate | cytosol | 2.6.1.85 | HEJEAJ_00309 or HEJEAJ_01011 | -
4-aminobenzoate synthase | 4-amino-4-deoxychorismate => 4-Aminobenzoate + H+ + Pyruvate | cytosol | 4.1.3.38 | HEJEAJ_02048 | -
Dihydropteroate synthase | 4-Aminobenzoate + 6-hydroxymethyl-dihydropterin pyrophosphate => Dihydropteroate + Diphosphate | cytosol | 2.5.1.15 | HEJEAJ_02072 | -
Dihydrofolate synthase | ATP + Dihydropteroate + L-Glutamate => ADP + 7,8-Dihydrofolate + H+ + Phosphate | cytosol | 6.3.2.12, 6.3.2.17 | HEJEAJ_02226 | -
Dihydrofolate reductase | 7,8-Dihydrofolate + H+ + Nicotinamide adenine dinucleotide phosphate - reduced <=> Nicotinamide adenine dinucleotide phosphate + 5,6,7,8-Tetrahydrofolate | cytosol | 1.5.1.3 | HEJEAJ_02394 or HEJEAJ_02898 | -
1-deoxy-D-xylulose 5-phosphate synthase | Glyceraldehyde 3-phosphate + H+ + Pyruvate => CO2 + 1-deoxy-D-xylulose 5-phosphate | cytosol | 2.2.1.7 | HEJEAJ_00677 | -
1-deoxy-D-xylulose reductoisomerase | 1-deoxy-D-xylulose 5-phosphate + H+ + Nicotinamide adenine dinucleotide phosphate - reduced => 2-C-methyl-D-erythritol 4-phosphate + Nicotinamide adenine dinucleotide phosphate | cytosol | 1.1.1.267 | HEJEAJ_00776 | -
2-C-methyl-D-erythritol 4-phosphate cytidylyltransferase | 2-C-methyl-D-erythritol 4-phosphate + CTP + H+ => 4-(cytidine 5'-diphospho)-2-C-methyl-D-erythritol + Diphosphate | cytosol | 2.7.7.60 | HEJEAJ_02087 | -
4-(cytidine 5'-diphospho)-2-C-methyl-D-erythritol kinase | 4-(cytidine 5'-diphospho)-2-C-methyl-D-erythritol + ATP => 2-phospho-4-(cytidine 5'-diphospho)-2-C-methyl-D-erythritol + ADP + H+ | cytosol | 2.7.1.148 | - | -
2-C-methyl-D-erythritol 2,4-cyclodiphosphate synthase | 2-phospho-4-(cytidine 5'-diphospho)-2-C-methyl-D-erythritol => 2-C-methyl-D-erythritol 2,4-cyclodiphosphate + CMP | cytosol | 4.6.1.12 | HEJEAJ_02086 | -
2C-methyl-D-erythritol 2,4 cyclodiphosphate dehydratase | 2-C-methyl-D-erythritol 2,4-cyclodiphosphate + Nicotinamide adenine dinucleotide - reduced => 1-hydroxy-2-methyl-2-(E)-butenyl 4-diphosphate + H2O + Nicotinamide adenine dinucleotide | cytosol | - | HEJEAJ_01067 | -
1-hydroxy-2-methyl-2-(E)-butenyl 4-diphosphate reductase (dmpp) | 1-hydroxy-2-methyl-2-(E)-butenyl 4-diphosphate + H+ + Nicotinamide adenine dinucleotide - reduced => Dimethylallyl diphosphate + H2O + Nicotinamide adenine dinucleotide | cytosol | 1.17.1.2 | HEJEAJ_00835 or HEJEAJ_01543 | -
Dimethylallyltranstransferase | Dimethylallyl diphosphate + Isopentenyl diphosphate => Geranyl diphosphate + Diphosphate | cytosol | 2.5.1.1 | HEJEAJ_00759 | -
Geranyltranstransferase | Geranyl diphosphate + Isopentenyl diphosphate => Farnesyl diphosphate + Diphosphate | cytosol | 2.5.1.10 | HEJEAJ_00759 | -
Heme O synthase | Farnesyl diphosphate + H2O + Protoheme => Heme O C49H56FeN4O5 + Diphosphate | cytosol | 2.5.1.- | HEJEAJ_03530 | -
Octaprenyl pyrophosphate synthase | Farnesyl diphosphate + 5 Isopentenyl diphosphate => All-trans-Octaprenyl diphosphate + 5 Diphosphate | cytosol | 2.5.1.90 | HEJEAJ_00611 | -
1,4-dihydroxy-2-naphthoate octaprenyltransferase | 1,4-Dihydroxy-2-naphthoate + All-trans-Octaprenyl diphosphate => 2-Demethylmenaquinone 8 + CO2 + H+ + Diphosphate | cytosol | - | - | -
S-adenosylmethione:2-demethylmenaquinone methyltransferase | 2-Demethylmenaquinone 8 + S-Adenosyl-L-methionine => S-Adenosyl-L-homocysteine + H+ + Menaquinone 8 | cytosol | - | HEJEAJ_00155 or HEJEAJ_01231 | -
Hydroxybenzoate octaprenyltransferase | 4-Hydroxybenzoate + All-trans-Octaprenyl diphosphate => 3-Octaprenyl-4-hydroxybenzoate + Diphosphate | cytosol | 2.5.1.39 | HEJEAJ_03252 | -
Octaprenyl-hydroxybenzoate decarboxylase | 3-Octaprenyl-4-hydroxybenzoate + H+ => 2-Octaprenylphenol + CO2 | cytosol | 4.1.1.98 | - | -
2-Octaprenylphenol hydroxylase | 2-Octaprenylphenol + 0.5 O2 => 2-Octaprenyl-6-hydroxyphenol | cytosol | - | HEJEAJ_03498 | -
2-Octaprenylphenol hydroxylase (NADPH) | 2-Octaprenylphenol + H+ + Nicotinamide adenine dinucleotide phosphate - reduced + O2 => 2-Octaprenyl-6-hydroxyphenol + H2O + Nicotinamide adenine dinucleotide phosphate | cytosol | - | HEJEAJ_01786 | -
1-hydroxy-2-methyl-2-(E)-butenyl 4-diphosphate reductase (ipdp) | 1-hydroxy-2-methyl-2-(E)-butenyl 4-diphosphate + H+ + Nicotinamide adenine dinucleotide - reduced => H2O + Isopentenyl diphosphate + Nicotinamide adenine dinucleotide | cytosol | 1.17.1.2 | HEJEAJ_00835 or HEJEAJ_01543 | -
Pyridoxine 5'-phosphate synthase | 1-deoxy-D-xylulose 5-phosphate + Nicotinamide adenine dinucleotide + O-Phospho-4-hydroxy-L-threonine => CO2 + 2 H2O + H+ + Nicotinamide adenine dinucleotide - reduced + Pyridoxine 5'-phosphate + Phosphate | cytosol | - | HEJEAJ_03333 or (HEJEAJ_02389 and HEJEAJ_03333) | -
Pyridoxine 5'-phosphate oxidase | O2 + Pyridoxine 5'-phosphate => Hydrogen peroxide + Pyridoxal 5'-phosphate | cytosol | 1.4.3.5 | HEJEAJ_00518 | -
D-alanine transaminase | D-Alanine + Pyridoxal 5'-phosphate => Pyridoxamine 5'-phosphate + Pyruvate | cytosol | - | HEJEAJ_02608 | -
Pyridoxamine 5'-phosphate oxidase | H2O + O2 + Pyridoxamine 5'-phosphate => Hydrogen peroxide + Ammonium + Pyridoxal 5'-phosphate | cytosol | 1.4.3.5 | HEJEAJ_00518 | -
Alanine transaminase | L-Alanine + Pyridoxal 5'-phosphate => Pyridoxamine 5'-phosphate + Pyruvate | cytosol | - | HEJEAJ_02608 | -
Thiazole phosphate synthesis | ATP + L-Cysteine + 1-deoxy-D-xylulose 5-phosphate + L-Tyrosine => 4-Hydroxy-benzyl alcohol + 4-Methyl-5-(2-phosphoethyl)-thiazole + L-Alanine + AMP + CO2 + H2O + H+ + Diphosphate | cytosol | - | HEJEAJ_01798 or HEJEAJ_02597 or (HEJEAJ_00416 and HEJEAJ_00417) | -
Thiamine-phosphate diphosphorylase | 2-Methyl-4-amino-5-hydroxymethylpyrimidine diphosphate + 4-Methyl-5-(2-phosphoethyl)-thiazole + H+ => Diphosphate + Thiamin monophosphate | cytosol | 2.5.1.3 | HEJEAJ_01988 or HEJEAJ_02711 | -
Thiamine-phosphate kinase | ATP + Thiamin monophosphate => ADP + Thiamine diphosphate | cytosol | 2.7.4.16 | HEJEAJ_02597 or HEJEAJ_02598 | -
Thiamin pyrophosphatase | H2O + Thiamine diphosphate => H+ + Phosphate + Thiamin monophosphate | cytosol | 3.6.1.-, 3.6.1.15 | HEJEAJ_01405 | -
Gamma-glutamylcysteine synthetase | ATP + L-Cysteine + L-Glutamate => ADP + Gamma-L-Glutamyl-L-cysteine + H+ + Phosphate | cytosol | 6.3.2.2 | HEJEAJ_03577 | -
Glutathione synthetase | ATP + Gamma-L-Glutamyl-L-cysteine + Glycine => ADP + Reduced glutathione + H+ + Phosphate | cytosol | 6.3.2.3 | HEJEAJ_02427 | -
Formaldehyde glutathione ligase (spontaneous) | Formaldehyde + Reduced glutathione <=> Hydroxymethylglutathione | cytosol | 4.4.1.22 | none (spontaneous) | -
Formaldehyde dehydrogenase | Hydroxymethylglutathione + Nicotinamide adenine dinucleotide <=> S-Formylglutathione + H+ + Nicotinamide adenine dinucleotide - reduced | cytosol | 1.1.1.284 | HEJEAJ_03586 | -
S-Formylglutathione hydralase | S-Formylglutathione + H2O => Formate + Reduced glutathione + H+ | cytosol | 3.1.2.12 | HEJEAJ_03100 or HEJEAJ_03587 | -
Glutathione oxidoreductase | Oxidized glutathione + H+ + Nicotinamide adenine dinucleotide phosphate - reduced <=> 2 Reduced glutathione + Nicotinamide adenine dinucleotide phosphate | cytosol | 1.8.1.7 | HEJEAJ_02098 | -
Glutamyl-tRNA synthetase | ATP + L-Glutamate + TRNA (Glu) => AMP + L-Glutamyl-tRNA(Glu) + Diphosphate | cytosol | 6.1.1.17, 6.1.1.24 | HEJEAJ_01108 or HEJEAJ_02220 | -
Glutamyl-tRNA reductase | L-Glutamyl-tRNA(Glu) + H+ + Nicotinamide adenine dinucleotide phosphate - reduced => L-Glutamate 1-semialdehyde + Nicotinamide adenine dinucleotide phosphate + TRNA (Glu) | cytosol | 1.2.1.70 | HEJEAJ_02321 | -
Glutamate-1-semialdehyde aminotransferase | L-Glutamate 1-semialdehyde <=> 5-Amino-4-oxopentanoate | cytosol | 5.4.3.8 | HEJEAJ_02712 | -
Porphobilinogen synthase | 2 5-Amino-4-oxopentanoate => 2 H2O + H+ + Porphobilinogen | cytosol | 4.2.1.24 | HEJEAJ_03148 | -
Hydroxymethylbilane synthase | H2O + 4 Porphobilinogen => Hydroxymethylbilane + 4 Ammonium | cytosol | 2.5.1.61, 4.3.1.8 | HEJEAJ_00136 | -
Uroporphyrinogen-III synthase | Hydroxymethylbilane => H2O + Uroporphyrinogen III | cytosol | 4.2.1.75 | HEJEAJ_03463 | -
Uroporphyrinogen methyltransferase | 2 S-Adenosyl-L-methionine + Uroporphyrinogen III => 2 S-Adenosyl-L-homocysteine + Dihydrosirohydrochlorin + H+ | cytosol | 2.1.1.107 | HEJEAJ_02635 or HEJEAJ_02945 | -
Sirohydrochlorin dehydrogenase (NAD) | Dihydrosirohydrochlorin + Nicotinamide adenine dinucleotide => H+ + Nicotinamide adenine dinucleotide - reduced + Sirohydrochlorin | cytosol | 1.3.1.76 | HEJEAJ_02635 | -
Sirohydrochlorin ferrochelatase | Fe2+ + Sirohydrochlorin => 3 H+ + Siroheme | cytosol | 4.99.1.4 | HEJEAJ_02635 | -
Uroporphyrinogen decarboxylase (uroporphyrinogen III) | 4 H+ + Uroporphyrinogen III => 4 CO2 + Coproporphyrinogen III | cytosol | 4.1.1.37 | HEJEAJ_00512 | -
Coproporphyrinogen oxidase (O2 required) | Coproporphyrinogen III + 2 H+ + O2 => 2 CO2 + 2 H2O + Protoporphyrinogen IX | cytosol | 1.3.3.3 | HEJEAJ_03131 | -
Protoporphyrinogen oxidase (aerobic) | 1.5 O2 + Protoporphyrinogen IX => 3 H2O + Protoporphyrin | cytosol | 1.3.3.4 | HEJEAJ_02108 or HEJEAJ_02365 or HEJEAJ_03461 | -
Ferrochelatase | Fe2+ + Protoporphyrin => 2 H+ + Protoheme | cytosol | 4.99.1.1 | HEJEAJ_03216 | -
Oxygen Independent coproporphyrinogen-III oxidase | 2 S-Adenosyl-L-methionine + Coproporphyrinogen III => 2 CO2 + 2 5'-Deoxyadenosine + 2 L-Methionine + Protoporphyrinogen IX | cytosol | 1.3.98.3, 1.3.99.22 | HEJEAJ_01425 or HEJEAJ_02689 | -
5'-deoxyadenosine nuclosidase | 5'-Deoxyadenosine + H2O => 5'-deoxyribose + Adenine | cytosol | - | - | -
O-Phospho-4-hydroxy-L-threonine:2-oxoglutarate aminotransferase | L-Glutamate + 2-Oxo-3-hydroxy-4-phosphobutanoate <=> 2-Oxoglutarate + O-Phospho-4-hydroxy-L-threonine | cytosol | 2.6.1.52 | HEJEAJ_01587 | -
4-Hydroxy-L-threonine synthase | H2O + O-Phospho-4-hydroxy-L-threonine => 4-Hydroxy-L-threonine + Phosphate | cytosol | 4.2.3.1 | HEJEAJ_01082 | -
4-Hydroxy-L-threonine kinase | 4-Hydroxy-L-threonine + ATP => ADP + H+ + O-Phospho-4-hydroxy-L-threonine | cytosol | 2.7.1 | HEJEAJ_01081 | -
S-adenosylmethione:2-demthylmenaquinole methyltransferase (menaquinone 8) | 2-Demethylmenaquinol 8 + S-Adenosyl-L-methionine => S-Adenosyl-L-homocysteine + H+ + Menaquinol 8 | cytosol | 2.1.1.163 | HEJEAJ_00155 or HEJEAJ_02562 | -
4-amino-2-methyl-5-phosphomethylpyrimidine synthetase | 5-amino-1-(5-phospho-D-ribosyl)imidazole + H2O + Nicotinamide adenine dinucleotide => 4-Amino-2-methyl-5-phosphomethylpyrimidine + 2 Formate + 3 H+ + Nicotinamide adenine dinucleotide - reduced | cytosol | - | HEJEAJ_00202 | -
Phosphomethylpyrimidine kinase | 4-Amino-2-methyl-5-phosphomethylpyrimidine + ATP => 2-Methyl-4-amino-5-hydroxymethylpyrimidine diphosphate + ADP | cytosol | 2.7.4.7 | HEJEAJ_01988 | -
2-Methyl-4-amino-5-hydroxymethylpyrimidine diphosphatase | 2-Methyl-4-amino-5-hydroxymethylpyrimidine diphosphate + H2O => 4-Amino-2-methyl-5-phosphomethylpyrimidine + H+ + Phosphate | cytosol | - | HEJEAJ_01405 | -
Aspartate 1-decarboxylase | L-Aspartate + H+ => Beta-Alanine + CO2 | cytosol | 4.1.1.11, 4.1.1.15 | HEJEAJ_01958 | -
Pantothenate synthase | Beta-Alanine + ATP + (R)-Pantoate => AMP + H+ + (R)-Pantothenate + Diphosphate | cytosol | 6.3.2.1 | HEJEAJ_01959 | -
Pantothenate kinase | ATP + (R)-Pantothenate => D-4'-Phosphopantothenate + ADP + H+ | cytosol | 2.7.1.33 | HEJEAJ_00264 | -
Phosphopantothenate-cysteine ligase | D-4'-Phosphopantothenate + CTP + L-Cysteine => N-((R)-4-Phosphopantothenoyl)-L-cysteine + CMP + H+ + Diphosphate | cytosol | 6.3.2.5 | HEJEAJ_03661 | -
Phosphopantothenoylcysteine decarboxylase | N-((R)-4-Phosphopantothenoyl)-L-cysteine + H+ => CO2 + Pantetheine 4'-phosphate | cytosol | 4.1.1.36 | HEJEAJ_03661 | -
Pantetheine-phosphate adenylyltransferase | ATP + H+ + Pantetheine 4'-phosphate => Dephospho-CoA + Diphosphate | cytosol | 2.7.7.3 | HEJEAJ_00697 | -
Dephospho-CoA kinase | ATP + Dephospho-CoA => ADP + Coenzyme A + H+ | cytosol | 2.7.1.24 | HEJEAJ_02570 | -
Biotin synthase | Dethiobiotin + 2 Sulfur <=> Biotin + Hydrogen sulfide | cytosol | 2.8.1.6 | - | -
Biotin synthase | S-Adenosyl-L-methionine + Dethiobiotin + Sulfur => Biotin + 5'-Deoxyadenosine + H+ + L-Methionine | cytosol | 2.8.1.6 | HEJEAJ_03249 | -
3,4-Dihydroxy-2-butanone-4-phosphate synthase | D-Ribulose 5-phosphate => 3,4-dihydroxy-2-butanone 4-phosphate + Formate | cytosol | 4.1.99.12 | HEJEAJ_02602 | -
Riboflavin synthase | 4-(1-D-Ribitylamino)-5-aminouracil + 3,4-dihydroxy-2-butanone 4-phosphate => 6,7-Dimethyl-8-(1-D-ribityl)lumazine + 2 H2O + Phosphate | cytosol | 2.5.1.78, 2.5.1.9 | HEJEAJ_02601 or HEJEAJ_02603 | -
Riboflavin synthase | 2 6,7-Dimethyl-8-(1-D-ribityl)lumazine => 4-(1-D-Ribitylamino)-5-aminouracil + Riboflavin C17H20N4O6 | cytosol | 2.5.1.9 | HEJEAJ_02601 or HEJEAJ_02603 | -
Flavin reductase | H+ + Nicotinamide adenine dinucleotide phosphate - reduced + Riboflavin C17H20N4O6 => Nicotinamide adenine dinucleotide phosphate + Reduced riboflavin | cytosol | 1.5.1.30, 1.5.1.41 | HEJEAJ_02626 | -
Riboflavin kinase | ATP + Riboflavin C17H20N4O6 => ADP + FMN C17H19N4O9P + H+ | cytosol | 2.7.1.26 | HEJEAJ_00832 | -
FMN adenylyltransferase | ATP + FMN C17H19N4O9P + H+ => Flavin adenine dinucleotide oxidized + Diphosphate | cytosol | 2.7.7.2 | HEJEAJ_00832 | -
FMN reductase | FMN C17H19N4O9P + H+ + Nicotinamide adenine dinucleotide - reduced => Reduced FMN + Nicotinamide adenine dinucleotide | cytosol | 1.5.1.-, 1.5.1.36, 1.5.1.39, 1.5.1.41, 1.5.1.42 | HEJEAJ_01465 or HEJEAJ_03311 | -
FMN reductase | FMN C17H19N4O9P + H+ + Nicotinamide adenine dinucleotide phosphate - reduced => Reduced FMN + Nicotinamide adenine dinucleotide phosphate | cytosol | 1.5.1.-, 1.5.1.38, 1.5.1.39 | HEJEAJ_01465 or HEJEAJ_02626 or HEJEAJ_03584 | -
Erythrose 4-phosphate dehydrogenase | D-Erythrose 4-phosphate + H2O + Nicotinamide adenine dinucleotide <=> 4-Phospho-D-erythronate + 2 H+ + Nicotinamide adenine dinucleotide - reduced | cytosol | 1.2.1.72 | HEJEAJ_02649 | -
Erythronate 4-phosphate (4per) dehydrogenase | 4-Phospho-D-erythronate + Nicotinamide adenine dinucleotide <=> H+ + Nicotinamide adenine dinucleotide - reduced + 2-Oxo-3-hydroxy-4-phosphobutanoate | cytosol | 1.1.1.290 | - | -
FAD reductase | Flavin adenine dinucleotide oxidized + H+ + Nicotinamide adenine dinucleotide phosphate - reduced => Flavin adenine dinucleotide reduced + Nicotinamide adenine dinucleotide phosphate | cytosol | 1.5.1.30, 1.5.1.45 | HEJEAJ_02626 | -
GDP diphosphokinase | ATP + GDP => AMP + H+ + Guanosine 3',5'-bis(diphosphate) | cytosol | 2.7.6.5 | HEJEAJ_02435 or HEJEAJ_02682 | -
Guanosine-3',5'-bis(diphosphate) 3'-diphosphatase | H2O + Guanosine 3',5'-bis(diphosphate) => GDP + Diphosphate | cytosol | 3.1.7.2 | HEJEAJ_02682 | -
Glutathione hydralase (periplasmic) | Reduced glutathione + H2O => Cys Gly + L-Glutamate | periplasm | 3.4.19.13 | HEJEAJ_00700 | -
GTP cyclohydrolase I | GTP + H2O => 2-Amino-4-hydroxy-6-(erythro-1,2,3-trihydroxypropyl)dihydropteridine triphosphate + Formate + H+ | cytosol | 3.5.4.16 | HEJEAJ_01118 or HEJEAJ_03391 | -
Dihydroneopterin triphosphate pyrophosphatase | 2-Amino-4-hydroxy-6-(erythro-1,2,3-trihydroxypropyl)dihydropteridine triphosphate + H2O => Dihydroneopterin monophosphate + H+ + Diphosphate | cytosol | 3.6.1.67 | HEJEAJ_01877 or HEJEAJ_02440 or HEJEAJ_03008 | -
Dihydroneopterin monophosphate dephosphorylase | Dihydroneopterin monophosphate + H2O => Dihydroneopterin + Phosphate | cytosol | 3.6.1.- | HEJEAJ_01651 or HEJEAJ_01877 or HEJEAJ_02440 or HEJEAJ_03008 | -
Dihydroneopterin aldolase reversible | Dihydroneopterin <=> 6-hydroxymethyl dihydropterin + Glycolaldehyde | cytosol | 4.1.2.25 | - | -
6-hydroxymethyl-dihydropterin pyrophosphokinase | 6-hydroxymethyl dihydropterin + ATP => 6-hydroxymethyl-dihydropterin pyrophosphate + AMP + H+ | cytosol | 2.7.6.3 | HEJEAJ_01961 or HEJEAJ_03540 | -
GTP cyclohydrolase II (25drapp) | GTP + 3 H2O => 2,5-Diamino-6-(ribosylamino)-4-(3H)-pyrimidinone 5'-phosphate + Formate + 2 H+ + Diphosphate | cytosol | 3.5.4.25 | HEJEAJ_02602 | -
Diaminohydroxyphosphoribosylaminopryrimidine deaminase (25drapp) | 2,5-Diamino-6-(ribosylamino)-4-(3H)-pyrimidinone 5'-phosphate + H2O + H+ => 5-Amino-6-(5'-phosphoribosylamino)uracil + Ammonium | cytosol | 3.5.4.26 | HEJEAJ_02605 | -
5-amino-6-(5-phosphoribosylamino)uracil reductase | 5-Amino-6-(5'-phosphoribosylamino)uracil + H+ + Nicotinamide adenine dinucleotide phosphate - reduced => 5-Amino-6-(5'-phosphoribitylamino)uracil + Nicotinamide adenine dinucleotide phosphate | cytosol | 1.1.1.193 | HEJEAJ_02605 | -
Pyrimidine phosphatase | 5-Amino-6-(5'-phosphoribitylamino)uracil + H2O => 4-(1-D-Ribitylamino)-5-aminouracil + Phosphate | cytosol | 3.1.3.-, 3.1.3.104 | HEJEAJ_02601 or HEJEAJ_02816 or HEJEAJ_03296 | -
GTP diphosphokinase | ATP + GTP => AMP + Guanosine 3'-diphosphate 5'-triphosphate + H+ | cytosol | 2.7.6.5 | HEJEAJ_02435 | -
Guanosine 3'-diphosphate 5'-triphosphate 3'-diphosphatase | Guanosine 3'-diphosphate 5'-triphosphate + H2O => GTP + Diphosphate | cytosol | 3.1.7.2 | HEJEAJ_02682 | -
Guanosine-5'-triphosphate,3'-diphosphate diphosphatase | Guanosine 3'-diphosphate 5'-triphosphate + H2O => H+ + Phosphate + Guanosine 3',5'-bis(diphosphate) | cytosol | 3.6.1.11, 3.6.1.40 | HEJEAJ_00952 | -
Hydroxymethylpyrimidine kinase (ATP) | 4-Amino-5-hydroxymethyl-2-methylpyrimidine + ATP => 4-Amino-2-methyl-5-phosphomethylpyrimidine + ADP + H+ | cytosol | 2.7.1.49 | HEJEAJ_01988 | -
Isochorismate synthase | Chorismate <=> Isochorismate | cytosol | 5.4.4.2 | - | -
L threonine kinase | ATP + L-Threonine => ADP + H+ + L-Threonine O-3-phosphate | cytosol | 2.7.1.177 | HEJEAJ_03195 | -
3-methyl-2-oxobutanoate hydroxymethyltransferase | 3-Methyl-2-oxobutanoate + H2O + 5,10-Methylenetetrahydrofolate => 2-Dehydropantoate + 5,6,7,8-Tetrahydrofolate | cytosol | 2.1.2.11 | HEJEAJ_01960 | -
2-dehydropantoate 2-reductase | 2-Dehydropantoate + H+ + Nicotinamide adenine dinucleotide phosphate - reduced => Nicotinamide adenine dinucleotide phosphate + (R)-Pantoate | cytosol | 1.1.1.169 | HEJEAJ_00198 or HEJEAJ_03308 | -
NAD diphosphatase | H2O + Nicotinamide adenine dinucleotide => AMP + 2 H+ + NMN | cytosol | 3.6.1.22, 3.6.1.9 | HEJEAJ_01710 or HEJEAJ_02205 or HEJEAJ_02870 | -
Nicotinamide-nucleotide adenylyltransferase | ATP + H+ + NMN => Nicotinamide adenine dinucleotide + Diphosphate | cytosol | 2.7.7.1, 2.7.7.18 | HEJEAJ_00746 or HEJEAJ_01877 | -
Nicotinamide-nucleotide amidase | H2O + NMN => Ammonium + Nicotinate D-ribonucleotide | cytosol | 3.5.1.42 | HEJEAJ_02038 | -
NAD kinase | ATP + Nicotinamide adenine dinucleotide => ADP + H+ + Nicotinamide adenine dinucleotide phosphate | cytosol | 2.7.1.23 | HEJEAJ_01328 | -
NAD nucleosidase | H2O + Nicotinamide adenine dinucleotide => ADPribose + H+ + Nicotinamide | cytosol | 3.2.2.5, 3.2.2.6, 3.5.1.- | - | -
Nicotinamidase | H2O + Nicotinamide => Nicotinate + Ammonium | cytosol | 3.5.1.19 | HEJEAJ_01972 or HEJEAJ_03500 | -
NAD synthase (nh3) | ATP + Deamino-NAD+ + Ammonium => AMP + H+ + Nicotinamide adenine dinucleotide + Diphosphate | cytosol | 6.3.1.5, 6.3.5.1 | HEJEAJ_02024 or HEJEAJ_02552 | -
Nmn hydrolysis | H2O + NMN => Phosphate + N Ribosylnicotinamide | extracellular space | 3.1.3.-, 3.1.3.5 | HEJEAJ_03015 | -
Naphthoate synthase | O-Succinylbenzoyl-CoA => Coenzyme A + 1,4-Dihydroxy-2-naphthoate | cytosol | 4.1.3.36 | HEJEAJ_01392 | -
O-succinylbenzoate-CoA synthase | 2-Succinyl-6-hydroxy-2,4-cyclohexadiene-1-carboxylate => H2O + O-Succinylbenzoate | cytosol | 4.2.1.113 | HEJEAJ_03474 | -

Subsystem: Cofactor and Prosthetic Group Biosynthesis